One subsystem of Oscillatoria_formosa_PCC_6407_net_KBase_model (jackmeersman/ComputationalBiologyResearch), a genome-scale metabolic model of Kamptonema formosum PCC 6407: 3 reactions and 3 genes.
The model file names no subsystems; reactions are grouped by the subsystem or pathway that their identifiers have in BiGG, VMH, KEGG or MetaCyc, so a group may be only a fragment of its pathway.

1. glycerol NAD 2 oxidoreductase, EC 1.1.1.6
   NAD + Glycerol <=> NADH + H+ + Glycerone  (cytosol_0)
   Genes: ((kb|g.32187.CDS.2948)) or ((kb|g.32187.CDS.2948))

2. Glycerol:NAD+ oxidoreductase, EC 1.1.1.-, 1.1.1.1, 1.1.1.21
   NAD + Glycerol <=> NADH + H+ + D-Glyceraldehyde  (cytosol_0)
   Genes: kb|g.32187.CDS.4170

3. D-Glyceraldehyde:NAD+ oxidoreductase, EC 1.2.1.3
   H2O + NAD + D-Glyceraldehyde => NADH + 2 H+ + Glycerate  (cytosol_0)
   Genes: kb|g.32187.CDS.3188

Subsystem: Glycerolipid metabolism